A KEGG organism pathway
Organism: Microvirga terrae (Prokaryotes > Bacteria > Alphaproteobacteria > Microvirga)
Projected from a reference pathway through KEGG orthologs, so not all of it need apply to this organism.
Only part of this genome's gene assignments is listed here. (part 7 of 8)

Further reactions:
* Inositol 1-phosphate <=> myo-Inositol. Inositol 1-phosphate + H2O <=> myo-Inositol + Orthophosphate (R01185, EC 3.1.3.25). Catalysed by myo-inositol-1(or 4)-monophosphatase: HPT29_010905, HPT29_019885, HPT29_020855, HPT29_021815.
* myo-Inositol <=> 2,4,6/3,5-Pentahydroxycyclohexanone. myo-Inositol + NAD+ <=> 2,4,6/3,5-Pentahydroxycyclohexanone + NADH + H+ (R01183, EC 1.1.1.18). Catalysed by myo-inositol 2-dehydrogenase / D-chiro-inositol 1-dehydrogenase: iolG (HPT29_024060).
* 2,4,6/3,5-Pentahydroxycyclohexanone <=> 3D-3,5/4-Trihydroxycyclohexane-1,2-dione. 2,4,6/3,5-Pentahydroxycyclohexanone <=> 3D-3,5/4-Trihydroxycyclohexane-1,2-dione + H2O (R02782, EC 4.2.1.44). Catalysed by inosose dehydratase: iolE (HPT29_024075).
* 3D-3,5/4-Trihydroxycyclohexane-1,2-dione <=> 5-Deoxy-D-glucuronate. 3D-3,5/4-Trihydroxycyclohexane-1,2-dione + H2O <=> 5-Deoxy-D-glucuronate (R08603, EC 3.7.1.22). Catalysed by 3D-(3,5/4)-trihydroxycyclohexane-1,2-dione acylhydrolase (decyclizing): iolD (HPT29_024070).
* 5-Deoxy-D-glucuronate <=> 2-Deoxy-5-keto-D-gluconic acid (R08503, EC 5.3.1.30). Catalysed by 5-deoxy-glucuronate isomerase: iolB (HPT29_024080).
* Menaquinone <=> Menaquinol. Menaquinone + H+ + NADH <=> Menaquinol + NAD+ (R02964, EC 1.6.5.2). Catalysed by NAD(P)H dehydrogenase (quinone): wrbA (HPT29_012515), wrbA (HPT29_019020).
* 3,4-Dihydroxybenzoate <=> 4-Carboxy-2-hydroxymuconate semialdehyde. 3,4-Dihydroxybenzoate + Oxygen <=> 4-Carboxy-2-hydroxymuconate semialdehyde (R01632, EC 1.13.11.8). Catalysed by protocatechuate 4,5-dioxygenase, beta chain: HPT29_013230.
* 4-Hydroxybenzoate <=> 3,4-Dihydroxybenzoate. 4-Hydroxybenzoate + Oxygen + NADPH + H+ <=> 3,4-Dihydroxybenzoate + NADP+ + H2O (R01298, EC 1.14.13.2). Catalysed by p-hydroxybenzoate 3-monooxygenase: pobA (HPT29_013275).
* 2-Polyprenyl-6-methoxyphenol <=> 2-Polyprenyl-6-methoxy-1,4-benzoquinone. 2-Polyprenyl-6-methoxyphenol + Oxygen <=> 2-Polyprenyl-6-methoxy-1,4-benzoquinone + H2O (R08773, EC 1.14.13.-). Catalysed by 2-octaprenyl-6-methoxyphenol hydroxylase: HPT29_001290.
* 2-Polyprenyl-6-methoxy-1,4-benzoquinone <=> 2-Polyprenyl-3-methyl-6-methoxy-1,4-benzoquinone. 2-Polyprenyl-6-methoxy-1,4-benzoquinone + S-Adenosyl-L-methionine <=> 2-Polyprenyl-3-methyl-6-methoxy-1,4-benzoquinone + S-Adenosyl-L-homocysteine (R08774). Catalysed by demethylmenaquinone methyltransferase / 2-methoxy-6-polyprenyl-1,4-benzoquinol methylase: ubiE.
* Links Ubiquinol and Ubiquinone. 2 Ubiquinol + Oxygen + 4 H+ <=> 2 Ubiquinone + 2 H2O + 4 H+ (R11325, EC 7.1.1.7). Catalysed by cytochrome bd ubiquinol oxidase subunit I: HPT29_003260, HPT29_025870, HPT29_027295; cytochrome bd ubiquinol oxidase subunit II: cydB (HPT29_003265), cydB (HPT29_025865), cydB (HPT29_027290).
* Links Ubiquinol and Ubiquinone. 2 Ubiquinol + Oxygen + 8 H+ <=> 2 Ubiquinone + 2 H2O + 8 H+ (R11335, EC 7.1.1.3). Catalysed by cytochrome o ubiquinol oxidase subunit II: cyoA (HPT29_020765); cytochrome o ubiquinol oxidase subunit I: cyoB (HPT29_020760).
* meso-2,6-Diaminoheptanedioate <=> UDP-N-acetylmuramoyl-L-alanyl-gamma-D-glutamyl-meso-2,6-diaminopimelate. ATP + UDP-N-acetylmuramoyl-L-alanyl-D-glutamate + meso-2,6-Diaminoheptanedioate <=> ADP + Orthophosphate + UDP-N-acetylmuramoyl-L-alanyl-gamma-D-glutamyl-meso-2,6-diaminopimelate (R02788, EC 6.3.2.13). Catalysed by UDP-N-acetylmuramoyl-L-alanyl-D-glutamate--2,6-diaminopimelate ligase: HPT29_007395.
* UDP-N-acetylmuramoyl-L-alanyl-gamma-D-glutamyl-meso-2,6-diaminopimelate <=> UDP-N-acetylmuramoyl-L-alanyl-D-glutamyl-6-carboxy-L-lysyl-D-alanyl-D-alanine. ATP + UDP-N-acetylmuramoyl-L-alanyl-gamma-D-glutamyl-meso-2,6-diaminopimelate + D-Alanyl-D-alanine <=> ADP + Orthophosphate + UDP-N-acetylmuramoyl-L-alanyl-D-glutamyl-6-carboxy-L-lysyl-D-alanyl-D-alanine (R04617, EC 6.3.2.10). Catalysed by UDP-N-acetylmuramoyl-tripeptide--D-alanyl-D-alanine ligase: HPT29_007400.
* UDP-N-acetylmuramoyl-L-alanyl-D-glutamyl-6-carboxy-L-lysyl-D-alanyl-D-alanine <=> Undecaprenyl-diphospho-N-acetylmuramoyl-L-alanyl-D-glutamyl-meso-2,6-diaminopimeloyl-D-alanyl-D-alanine. UDP-N-acetylmuramoyl-L-alanyl-D-glutamyl-6-carboxy-L-lysyl-D-alanyl-D-alanine + di-trans,poly-cis-Undecaprenyl phosphate <=> UMP + Undecaprenyl-diphospho-N-acetylmuramoyl-L-alanyl-D-glutamyl-meso-2,6-diaminopimeloyl-D-alanyl-D-alanine (R05630, EC 2.7.8.13). Catalysed by phospho-N-acetylmuramoyl-pentapeptide-transferase: mraY (HPT29_007405).
* Undecaprenyl-diphospho-N-acetylmuramoyl-L-alanyl-D-glutamyl-meso-2,6-diaminopimeloyl-D-alanyl-D-alanine <=> Undecaprenyl-diphospho-N-acetylmuramoyl-(N-acetylglucosamine)-L-alanyl-D-glutamyl-meso-2,6-diaminopimeloyl-D-alanyl-D-alanine. Undecaprenyl-diphospho-N-acetylmuramoyl-L-alanyl-D-glutamyl-meso-2,6-diaminopimeloyl-D-alanyl-D-alanine + UDP-N-acetyl-alpha-D-glucosamine <=> Undecaprenyl-diphospho-N-acetylmuramoyl-(N-acetylglucosamine)-L-alanyl-D-glutamyl-meso-2,6-diaminopimeloyl-D-alanyl-D-alanine + UDP (R05032, EC 2.4.1.227). Catalysed by UDP-N-acetylglucosamine--N-acetylmuramyl-(pentapeptide) pyrophosphoryl-undecaprenol N-acetylglucosamine transferase: murG (HPT29_007420).
* UDP-glucose <=> D-Glucose 1-phosphate. UDP-glucose + H2O <=> UMP + D-Glucose 1-phosphate (R00287, EC 3.6.1.9). Catalysed by nucleoside triphosphate diphosphatase: mazG.
* UDP-glucose <=> alpha,alpha'-Trehalose 6-phosphate. UDP-glucose + alpha-D-Glucose 6-phosphate <=> UDP + alpha,alpha'-Trehalose 6-phosphate (R02737, EC 2.4.1.15). Catalysed by trehalose 6-phosphate synthase: HPT29_003285, HPT29_010655.
* alpha,alpha'-Trehalose 6-phosphate <=> alpha,alpha-Trehalose. alpha,alpha'-Trehalose 6-phosphate + H2O <=> alpha,alpha-Trehalose + Orthophosphate (R02778, EC 3.1.3.12). Catalysed by trehalose 6-phosphate phosphatase: otsB (HPT29_003290).
* UDP-glucose <=> Cellulose. UDP-glucose + Cellulose <=> UDP + Cellulose (R02889, EC 2.4.1.12). Catalysed by cellulose synthase (UDP-forming): bcsA (HPT29_023705).
* Cellobiose <=> D-Glucose. Cellobiose + H2O <=> 2 D-Glucose (R00306, EC 3.2.1.21). Catalysed by beta-glucosidase: HPT29_002630.
* Cellodextrin <=> Cellobiose. Cellodextrin + (n-2) H2O <=> (n-2) D-Glucose + Cellobiose (R02887, EC 3.2.1.21). Catalysed by beta-glucosidase: HPT29_002630.
* beta-D-Glucoside <=> D-Glucose. beta-D-Glucoside + H2O <=> D-Glucose + ROH (R03527, EC 3.2.1.21). Catalysed by beta-glucosidase: HPT29_002630.
* D-Glucuronolactone <=> D-Glucarate. D-Glucuronolactone + NAD+ + 2 H2O <=> D-Glucarate + NADH + H+ (R02957, EC 1.2.1.3). Catalysed by aldehyde dehydrogenase (NAD+): HPT29_016180.
* 2-Dehydro-3-deoxy-L-arabinonate <=> 2,5-Dioxopentanoate. 2-Dehydro-3-deoxy-L-arabinonate <=> 2,5-Dioxopentanoate + H2O (R02278, EC 4.2.1.43). Catalysed by 2-keto-3-deoxy-L-arabinonate dehydratase: HPT29_020335.
* L-Arabinonate <=> 2-Dehydro-3-deoxy-L-arabinonate. L-Arabinonate <=> 2-Dehydro-3-deoxy-L-arabinonate + H2O (R02522, EC 4.2.1.25). Catalysed by L-arabonate dehydrase: HPT29_020330.
* O-Succinyl-L-homoserine <=> 2-Oxobutanoate. O-Succinyl-L-homoserine + H2O <=> 2-Oxobutanoate + Succinate + Ammonia (R00999, EC 2.5.1.48). Catalysed by cystathionine gamma-synthase: HPT29_002865.
* O-Succinyl-L-homoserine <=> L-Homocysteine. O-Succinyl-L-homoserine + Hydrogen sulfide <=> L-Homocysteine + Succinate (R01288, EC 2.5.1.48, 2.5.1.-). Catalysed by cystathionine gamma-synthase: HPT29_002865; O-succinylhomoserine sulfhydrylase: HPT29_004670, HPT29_021585.
* Indole-3-acetaldehyde <=> Indole-3-acetate. Indole-3-acetaldehyde + NAD+ + H2O <=> Indole-3-acetate + NADH + H+ (R02678, EC 1.2.1.3). Catalysed by aldehyde dehydrogenase (NAD+): HPT29_016180.
* (Indol-3-yl)acetamide <=> Indole-3-acetate. (Indol-3-yl)acetamide + H2O <=> Indole-3-acetate + Ammonia (R03096, EC 3.5.1.4). Catalysed by amidase: HPT29_022705, HPT29_023820.
* (Indol-3-yl)acetamide <=> 3-Indoleacetonitrile. (Indol-3-yl)acetamide <=> 3-Indoleacetonitrile + H2O (R04020, EC 4.2.1.84). Catalysed by nitrile hydratase subunit alpha: nthA (HPT29_022805); nitrile hydratase subunit beta: nthB (HPT29_022800).
* Phenylacetyl-CoA <=> Phenylacetic acid. Phenylacetyl-CoA + H2O <=> Phenylacetic acid + CoA (R09840, EC 3.1.2.-). Catalysed by acyl-CoA thioesterase: paaI (HPT29_004050).
* 3-Hydroxyanthranilate <=> Cinnavalininate. 2 3-Hydroxyanthranilate + 4 Oxygen <=> Cinnavalininate + 2 Superoxide + 2 Hydrogen peroxide + 2 H+ (R02670, EC 1.11.1.6). Catalysed by catalase: HPT29_024295.
* Nicotinate D-ribonucleotide <=> Nicotinate. Nicotinate D-ribonucleotide + Diphosphate + ADP + Orthophosphate <=> Nicotinate + 5-Phospho-alpha-D-ribose 1-diphosphate + ATP + H2O + H+ (R01724, EC 6.3.4.21). Catalysed by nicotinate phosphoribosyltransferase: pncB (HPT29_006290).
* Nicotinate <=> Nicotinamide. Nicotinamide + H2O <=> Nicotinate + Ammonia (R01268, EC 3.5.1.19). Catalysed by nicotinamidase/pyrazinamidase: HPT29_013845.
* Nicotinate D-ribonucleotide <=> Deamino-NAD+. Deamino-NAD+ + H2O <=> AMP + Nicotinate D-ribonucleotide (R03004, EC 3.6.1.22, 3.6.1.9). Catalysed by NAD+ diphosphatase: nudC (HPT29_005685); nucleoside triphosphate diphosphatase: mazG.
* Nicotinate D-ribonucleotide <=> Nicotinate D-ribonucleoside. Nicotinate D-ribonucleotide + H2O <=> Nicotinate D-ribonucleoside + Orthophosphate (R03346, EC 3.1.3.5). Catalysed by 5'/3'-nucleotidase: surE; 5'-nucleotidase / UDP-sugar diphosphatase: HPT29_022120.
* Nicotinate D-ribonucleoside <=> Nicotinate. Nicotinate D-ribonucleoside + Orthophosphate <=> Nicotinate + alpha-D-Ribose 1-phosphate + H+ (R02295, EC 2.4.2.1). Catalysed by purine-nucleoside phosphorylase: HPT29_005570.
* NAD+ <=> NADP+. ATP + NAD+ <=> ADP + NADP+ (R00104, EC 2.7.1.23). Catalysed by NAD+ kinase: HPT29_009075.
* NAD+ <=> Nicotinamide. NAD+ + Histone N6-acetyl-L-lysine + H2O <=> Nicotinamide + Histone-L-lysine + O-Acetyl-ADP-ribose + H+ (R10633, EC 2.3.1.286). Catalysed by NAD-dependent protein deacetylase/lipoamidase: HPT29_014185.
* NAD+ <=> Nicotinamide. NAD+ + Protein N6-acetyl-L-lysine + H2O <=> Nicotinamide + Protein lysine + O-Acetyl-ADP-ribose + H+ (R10634, EC 2.3.1.286). Catalysed by NAD-dependent protein deacetylase/lipoamidase: HPT29_014185.
* NAD+ <=> NADP+. NADPH + NAD+ + H+ <=> NADP+ + NADH + H+ (R13176, EC 7.1.1.1). Catalysed by proton-translocating NAD(P)+ transhydrogenase subunit alpha: HPT29_021930, HPT29_021935, HPT29_025235; proton-translocating NAD(P)+ transhydrogenase subunit beta: HPT29_021925, HPT29_025240.
* dGDP <=> dGTP. dGTP + Pyruvate <=> dGDP + Phosphoenolpyruvate (R01858, EC 2.7.1.40). Catalysed by pyruvate kinase: pyk.
* dGDP <=> dGMP. ATP + dGMP <=> ADP + dGDP (R02090, EC 2.7.4.8). Catalysed by guanylate kinase: gmk.
* dCDP <=> dCMP. ATP + dCMP <=> ADP + dCDP (R01665, EC 2.7.4.25). Catalysed by CMP/dCMP kinase: cmk.
* Links Enzyme N6-(lipoyl)lysine + 4-Methyl-2-oxopentanoate and [Dihydrolipoyllysine-residue (2-methylpropanoyl)transferase] S-(3-methylbutanoyl)dihydrolipoyllysine. 4-Methyl-2-oxopentanoate + Enzyme N6-(lipoyl)lysine <=> [Dihydrolipoyllysine-residue (2-methylpropanoyl)transferase] S-(3-methylbutanoyl)dihydrolipoyllysine + CO2 (R01702, EC 1.2.4.4). Catalysed by 2-oxoisovalerate dehydrogenase E1 component subunit alpha: HPT29_004165; 2-oxoisovalerate dehydrogenase E1 component subunit beta: HPT29_004170.
* GDP-mannose <=> GDP-D-mannuronate. GDP-mannose + H2O + 2 NAD+ <=> GDP-D-mannuronate + 2 NADH + 2 H+ (R00880, EC 1.1.1.132). Catalysed by GDP-mannose 6-dehydrogenase: HPT29_006150.
* GDP-D-mannuronate <=> (beta-D-Mannuronate)n. GDP-D-mannuronate + (beta-D-Mannuronate)n <=> (beta-D-Mannuronate)n + GDP (R08692, EC 2.4.1.33). Catalysed by mannuronan synthase: HPT29_006155; mannuronan synthase: HPT29_006160.
* (Alginate)n <=> Oligouronide with 4-deoxy-alpha-L-erythro-hex-4-enopyranuronosyl group (R03706, EC 4.2.2.3). Catalysed by poly(beta-D-mannuronate) lyase: HPT29_009905.
* L-Alanine <=> D-Alanine (R00401, EC 5.1.1.1). Catalysed by alanine racemase: alr (HPT29_012435).
* 2,3-Dihydroxytoluene <=> 2-Hydroxy-6-keto-2,4-heptadienoate. 2,3-Dihydroxytoluene + Oxygen <=> 2-Hydroxy-6-keto-2,4-heptadienoate (R04089, EC 1.13.11.2). Catalysed by catechol 2,3-dioxygenase: HPT29_020950.
* Formate <=> CO2. Formate + NAD+ <=> H+ + CO2 + NADH (R00519, EC 1.17.1.9). Catalysed by formate dehydrogenase major subunit: HPT29_026100; formate dehydrogenase iron-sulfur subunit: fdh3B (HPT29_026095); formate dehydrogenase subunit gamma: HPT29_026090.
* 4-Guanidinobutanamide <=> 4-Guanidinobutanoate. 4-Guanidinobutanamide + H2O <=> 4-Guanidinobutanoate + Ammonia (R03180, EC 3.5.1.4). Catalysed by amidase: HPT29_022705, HPT29_023820.
* L-Arginine <=> D-Arginine (R00567, EC 5.1.1.10). Catalysed by amino-acid racemase: HPT29_020970.
* D-Arginine <=> 5-Guanidino-2-oxopentanoate. D-Arginine + 2-Oxo acid <=> 5-Guanidino-2-oxopentanoate + D-Amino acid (R02924, EC 2.6.1.21). Catalysed by D-alanine transaminase: HPT29_005885.
* Indole <=> L-Tryptophan. L-Serine + Indole <=> L-Tryptophan + H2O (R00674, EC 4.2.1.20). Catalysed by tryptophan synthase alpha chain: trpA; tryptophan synthase beta chain: trpB.
* 3-Dehydroshikimate <=> Shikimate. Shikimate + NAD+ <=> 3-Dehydroshikimate + NADH + H+ (R06847, EC 1.1.1.24). Catalysed by quinate/shikimate dehydrogenase (NAD+): HPT29_004335.
* Pyridoxal phosphate <=> Pyridoxamine phosphate. Pyridoxamine phosphate + H2O + Oxygen <=> Pyridoxal phosphate + Ammonia + Hydrogen peroxide (R00277, EC 1.4.3.5). Catalysed by pyridoxamine 5'-phosphate oxidase: pdxH.
* Pyridoxamine phosphate <=> Pyridoxamine. ATP + Pyridoxamine <=> ADP + Pyridoxamine phosphate (R02493, EC 2.7.1.35). Catalysed by pyridoxine kinase: pdxY.
* D-Gluconic acid <=> D-Glucono-1,5-lactone. D-Glucono-1,5-lactone + H2O <=> D-Gluconic acid (R01519, EC 3.1.1.17). Catalysed by gluconolactonase: HPT29_008375, HPT29_024630, HPT29_026845.
* D-Glucono-1,5-lactone <=> beta-D-Glucose. beta-D-Glucose + NAD+ <=> D-Glucono-1,5-lactone + NADH + H+ (R01520, EC 1.1.1.47). Catalysed by glucose 1-dehydrogenase: HPT29_025135.
* D-Glucono-1,5-lactone <=> beta-D-Glucose. beta-D-Glucose + NADP+ <=> D-Glucono-1,5-lactone + NADPH + H+ (R01521, EC 1.1.1.47). Catalysed by glucose 1-dehydrogenase: HPT29_025135.
* D-Glucono-1,5-lactone <=> D-Glucose. D-Glucose + Ubiquinone <=> D-Glucono-1,5-lactone + Ubiquinol (R06620, EC 1.1.5.2). Catalysed by quinoprotein glucose dehydrogenase: HPT29_019705.
* 2-Dehydro-3-deoxy-D-gluconate <=> (4S)-4,6-Dihydroxy-2,5-dioxohexanoate. 2-Dehydro-3-deoxy-D-gluconate + NAD+ <=> (4S)-4,6-Dihydroxy-2,5-dioxohexanoate + NADH + H+ (R01542, EC 1.1.1.127). Catalysed by 2-dehydro-3-deoxy-D-gluconate 5-dehydrogenase: kduD (HPT29_007990).
* O-Phospho-L-serine <=> L-Cysteine. O-Phospho-L-serine + Hydrogen sulfide <=> L-Cysteine + Orthophosphate (R07274, EC 2.5.1.47). Catalysed by cysteine synthase: HPT29_001480, HPT29_009450, HPT29_019515, HPT29_024280, cysK.
* Tryptamine <=> Indole-3-acetaldehyde. Tryptamine + H2O + Oxygen <=> Indole-3-acetaldehyde + Ammonia + Hydrogen peroxide (R02173, EC 1.4.3.4). Catalysed by monoamine oxidase: HPT29_014870.
* Thymine <=> Thymidine. Thymidine + Orthophosphate <=> Thymine + 2-Deoxy-D-ribose 1-phosphate (R01570, EC 2.4.2.4). Catalysed by thymidine phosphorylase: deoA (HPT29_005580).
* Thymidine <=> dTMP. ATP + Thymidine <=> ADP + dTMP (R01567, EC 2.7.1.21). Catalysed by thymidine kinase: HPT29_002375.
* dTTP <=> dTMP. dTTP + H2O <=> dTMP + Diphosphate (R11323, EC 3.6.1.9, 3.6.1.-). Catalysed by nucleoside triphosphate diphosphatase: mazG; nucleoside triphosphate pyrophosphatase: HPT29_016765.
* Thymidine <=> dTMP. dTMP + H2O <=> Thymidine + Orthophosphate (R01569, EC 3.1.3.5, 3.1.3.89). Catalysed by 5'/3'-nucleotidase: surE; 5'-nucleotidase: HPT29_018955; 5'-nucleotidase / UDP-sugar diphosphatase: HPT29_022120.
* 3-Hydroxypimeloyl-CoA <=> 3-Oxopimeloyl-CoA. 3-Hydroxypimeloyl-CoA + NAD+ <=> 3-Oxopimeloyl-CoA + NADH + H+ (R05305, EC 1.1.1.35). Catalysed by 3-hydroxyacyl-CoA dehydrogenase / enoyl-CoA hydratase / 3-hydroxybutyryl-CoA epimerase: HPT29_020990; 3-hydroxyacyl-CoA dehydrogenase: HPT29_003995.
* Biotin <=> Biotinyl-5'-AMP. ATP + Biotin <=> Diphosphate + Biotinyl-5'-AMP (R01074, EC 6.3.4.15). Catalysed by BirA family transcriptional regulator, biotin operon repressor / biotin---[acetyl-CoA-carboxylase] ligase: HPT29_012735.
* Biotinyl-5'-AMP <=> Holo-[carboxylase]. Biotinyl-5'-AMP + Apo-[carboxylase] <=> AMP + Holo-[carboxylase] (R05145, EC 6.3.4.15). Catalysed by BirA family transcriptional regulator, biotin operon repressor / biotin---[acetyl-CoA-carboxylase] ligase: HPT29_012735.
* Allantoate <=> (S)-Ureidoglycine. Allantoate + H2O <=> (S)-Ureidoglycine + Ammonia + CO2 (R02423, EC 3.5.3.9). Catalysed by allantoate deiminase: HPT29_023855.
* (S)-Ureidoglycolate <=> Urea. (S)-Ureidoglycolate <=> Glyoxylate + Urea (R00776, EC 4.3.2.3). Catalysed by ureidoglycolate lyase: HPT29_023175.
* Urea <=> HCO3-. Urea + 2 H2O <=> HCO3- + 2 Ammonia (R13420, EC 3.5.1.5). Catalysed by urease subunit alpha: ureC (HPT29_008205); urease subunit gamma/beta: HPT29_008200.
* HCO3- <=> CO2. HCO3- + H+ <=> CO2 + H2O (R10092, EC 4.2.1.1). Catalysed by carbonic anhydrase: HPT29_001585, HPT29_019445.
* Maltose <=> D-Glucose. Amylose + n D-Glucose <=> n Maltose (R05196, EC 2.4.1.25). Catalysed by 4-alpha-glucanotransferase: HPT29_008155.
* S-Adenosyl-L-homocysteine <=> S-Inosyl-L-homocysteine. S-Adenosyl-L-homocysteine + H2O <=> S-Inosyl-L-homocysteine + Ammonia (R00193, EC 3.5.4.28). Catalysed by 5-methylthioadenosine/S-adenosylhomocysteine deaminase: HPT29_014025, HPT29_016710, HPT29_016720.
* 4a-Hydroxytetrahydrobiopterin <=> Dihydrobiopterin. 4a-Hydroxytetrahydrobiopterin <=> Dihydrobiopterin + H2O (R04734, EC 4.2.1.96). Catalysed by 4a-hydroxytetrahydrobiopterin dehydratase: HPT29_001750.
* Tetrahydrobiopterin <=> 7,8-Dihydrobiopterin. Tetrahydrobiopterin + NADP+ <=> 7,8-Dihydrobiopterin + NADPH + H+ (R11765, EC 1.5.1.3). Catalysed by dihydrofolate reductase: HPT29_007620.
* Naringenin <=> Naringenin 7-O-beta-D-glucoside. Naringenin 7-O-beta-D-glucoside + H2O <=> Naringenin + beta-D-Glucose (R13081, EC 3.2.1.21). Catalysed by beta-glucosidase: HPT29_002630.
* Tyramine <=> 4-Hydroxyphenylacetaldehyde. Tyramine + H2O + Oxygen <=> 4-Hydroxyphenylacetaldehyde + Ammonia + Hydrogen peroxide (R02382, EC 1.4.3.4). Catalysed by monoamine oxidase: HPT29_014870.
* (S)-4-Hydroxymandelonitrile <=> Dhurrin. Dhurrin + H2O <=> (S)-4-Hydroxymandelonitrile + beta-D-Glucose (R10035, EC 3.2.1.21). Catalysed by beta-glucosidase: HPT29_002630.
* L-Ribulose 5-phosphate <=> L-Ribulose. ATP + L-Ribulose <=> ADP + L-Ribulose 5-phosphate (R02439, EC 2.7.1.16). Catalysed by L-ribulokinase: HPT29_011890.
* Formaldehyde <=> Formate. Formaldehyde + NAD+ + H2O <=> Formate + NADH + H+ (R00604, EC 1.2.1.46). Catalysed by glutathione-independent formaldehyde dehydrogenase: HPT29_010970.
* S-(Hydroxymethyl)glutathione <=> S-Formylglutathione. S-(Hydroxymethyl)glutathione + NAD+ <=> S-Formylglutathione + NADH + H+ (R06983, EC 1.1.1.284). Catalysed by S-(hydroxymethyl)glutathione dehydrogenase / alcohol dehydrogenase: HPT29_024305.
* S-Formylglutathione <=> Formate. S-Formylglutathione + H2O <=> Formate + Glutathione (R00527, EC 3.1.2.12). Catalysed by S-formylglutathione hydrolase: fghA (HPT29_024310).
* D-Galacturonate <=> D-Galactaro-1,5-lactone. D-Galacturonate + NAD+ <=> D-Galactaro-1,5-lactone + NADH + H+ (R10841, EC 1.1.1.203). Catalysed by uronate dehydrogenase: HPT29_024395.
* Molybdoenzyme molybdenum cofactor <=> Guanylyl molybdenum cofactor. Molybdoenzyme molybdenum cofactor + GTP <=> Guanylyl molybdenum cofactor + Diphosphate (R11581, EC 2.7.7.77). Catalysed by molybdenum cofactor guanylyltransferase: mobA (HPT29_006265), mobA (HPT29_026155).
* Molybdoenzyme molybdenum cofactor <=> Cytidylyl molybdenum cofactor. Molybdoenzyme molybdenum cofactor + CTP <=> Cytidylyl molybdenum cofactor + Diphosphate (R11582, EC 2.7.7.76). Catalysed by molybdenum cofactor cytidylyltransferase: HPT29_004730, HPT29_025985.
* Dopamine <=> 3,4-Dihydroxyphenylacetaldehyde. Dopamine + H2O + Oxygen <=> 3,4-Dihydroxyphenylacetaldehyde + Ammonia + Hydrogen peroxide (R04300, EC 1.4.3.4). Catalysed by monoamine oxidase: HPT29_014870.
* 3-Methoxytyramine <=> 3-Methoxy-4-hydroxyphenylacetaldehyde. 3-Methoxytyramine + H2O + Oxygen <=> 3-Methoxy-4-hydroxyphenylacetaldehyde + Hydrogen peroxide + Ammonia (R04890, EC 1.4.3.4). Catalysed by monoamine oxidase: HPT29_014870.
* 5-Oxoproline <=> L-Glutamate. ATP + 5-Oxoproline + 2 H2O <=> ADP + Orthophosphate + L-Glutamate (R00251, EC 3.5.2.9). Catalysed by 5-oxoprolinase (ATP-hydrolysing) subunit A: HPT29_006295, HPT29_025190; 5-oxoprolinase (ATP-hydrolysing) subunit C: HPT29_025180.
* Propanoate <=> Propanoyl-CoA. ATP + Propanoate + CoA <=> AMP + Diphosphate + Propanoyl-CoA (R00925, EC 6.2.1.1, 6.2.1.17). Catalysed by acetyl-CoA synthetase: acs; propionyl-CoA synthetase: HPT29_021875.
* Propanoate <=> Propanoyl phosphate. ATP + Propanoate <=> ADP + Propanoyl phosphate (R01353, EC 2.7.2.1). Catalysed by acetate kinase: HPT29_014935, HPT29_026865.
* myo-Inositol 4-phosphate <=> myo-Inositol. myo-Inositol 4-phosphate + H2O <=> myo-Inositol + Orthophosphate (R01186, EC 3.1.3.25). Catalysed by myo-inositol-1(or 4)-monophosphatase: HPT29_010905, HPT29_019885, HPT29_020855, HPT29_021815.
* Glycerone <=> Glycerone phosphate. Phosphoenolpyruvate + Glycerone <=> Pyruvate + Glycerone phosphate (R01012, EC 2.7.1.121). Catalysed by phosphoenolpyruvate---glycerone phosphotransferase subunit DhaK: HPT29_026795; phosphoenolpyruvate---glycerone phosphotransferase subunit DhaL: HPT29_026800.
* 4-Aminobutyraldehyde <=> 4-Aminobutanoate. 4-Aminobutyraldehyde + NADP+ + H2O <=> 4-Aminobutanoate + NADPH + H+ (R01986, EC 1.2.1.3). Catalysed by aldehyde dehydrogenase (NAD+): HPT29_016180.
* 4-Aminobutyraldehyde <=> 4-Aminobutanoate. 4-Aminobutyraldehyde + NAD+ + H2O <=> 4-Aminobutanoate + NADH + H+ (R02549, EC 1.2.1.3). Catalysed by aldehyde dehydrogenase (NAD+): HPT29_016180.
* L-Noradrenaline <=> 3,4-Dihydroxymandelaldehyde. L-Noradrenaline + H2O + Oxygen <=> 3,4-Dihydroxymandelaldehyde + Ammonia + Hydrogen peroxide (R02532, EC 1.4.3.4). Catalysed by monoamine oxidase: HPT29_014870.
* 3,4-Dihydroxymandelaldehyde <=> L-Adrenaline. L-Adrenaline + H2O + Oxygen <=> 3,4-Dihydroxymandelaldehyde + Methylamine + Hydrogen peroxide (R02919, EC 1.4.3.4). Catalysed by monoamine oxidase: HPT29_014870.
* L-Metanephrine <=> 3-Methoxy-4-hydroxyphenylglycolaldehyde. L-Metanephrine + H2O + Oxygen <=> 3-Methoxy-4-hydroxyphenylglycolaldehyde + Hydrogen peroxide + Methylamine (R04894, EC 1.4.3.4). Catalysed by monoamine oxidase: HPT29_014870.
* 3,4-Dihydroxymandelaldehyde <=> 3,4-Dihydroxyphenylethyleneglycol. 3,4-Dihydroxyphenylethyleneglycol + NAD+ <=> 3,4-Dihydroxymandelaldehyde + NADH + H+ (R04880, EC 1.1.1.1). Catalysed by alcohol dehydrogenase: HPT29_019945, HPT29_023025; S-(hydroxymethyl)glutathione dehydrogenase / alcohol dehydrogenase: HPT29_024305; alcohol dehydrogenase, propanol-preferring: HPT29_010465.
* L-Normetanephrine <=> 3-Methoxy-4-hydroxyphenylglycolaldehyde. L-Normetanephrine + H2O + Oxygen <=> 3-Methoxy-4-hydroxyphenylglycolaldehyde + Ammonia + Hydrogen peroxide (R04893, EC 1.4.3.4). Catalysed by monoamine oxidase: HPT29_014870.
* Creatinine <=> Creatine. Creatinine + H2O <=> Creatine (R01884, EC 3.5.2.10). Catalysed by creatinine amidohydrolase: HPT29_011605.
* L-Glutamate 5-semialdehyde <=> L-Glutamate. L-Glutamate 5-semialdehyde + NAD+ + H2O <=> L-Glutamate + NADH + H+ (R00245, EC 1.2.1.88). Catalysed by RHH-type transcriptional regulator, proline utilization regulon repressor / proline dehydrogenase / delta 1-pyrroline-5-carboxylate dehydrogenase: putA.
* 3'-Phosphoadenylyl sulfate <=> Adenylyl sulfate. 3'-Phosphoadenylyl sulfate + H2O <=> Adenylyl sulfate + Orthophosphate (R00508, EC 3.1.3.7). Catalysed by 3'(2'), 5'-bisphosphate nucleotidase: HPT29_005905.
* Parapyruvate <=> Pyruvate. Parapyruvate <=> 2 Pyruvate (R00008, EC 4.1.3.17). Catalysed by 4-hydroxy-4-methyl-2-oxoglutarate aldolase: HPT29_013265.
* D-Galactose <=> D-Galactono-1,4-lactone. D-Galactose + NAD+ <=> D-Galactono-1,4-lactone + NADH + H+ (R01094, EC 1.1.1.48). Catalysed by D-galactose 1-dehydrogenase: HPT29_012300.
* D-Galactose <=> D-Galactono-1,4-lactone. D-Galactose + NADP+ <=> D-Galactono-1,4-lactone + NADPH + H+ (R01097, EC 1.1.1.48). Catalysed by D-galactose 1-dehydrogenase: HPT29_012300.
* UDP-L-arabinose <=> UDP-L-arabinofuranose (R09009, EC 5.4.99.9). Catalysed by UDP-galactopyranose mutase: glf.
* Arabinan <=> L-Arabinose. Arabinan + H2O <=> Arabinan + L-Arabinose (R01762, EC 3.2.1.55). Catalysed by alpha-L-arabinofuranosidase: HPT29_011175.
* sn-Glycerol 3-phosphate <=> Glycerone phosphate. sn-Glycerol 3-phosphate + NAD+ <=> Glycerone phosphate + NADH + H+ (R00842, EC 1.1.1.94). Catalysed by glycerol-3-phosphate dehydrogenase (NAD(P)+): HPT29_001945.
* sn-Glycerol 3-phosphate <=> Glycerone phosphate. sn-Glycerol 3-phosphate + NADP+ <=> Glycerone phosphate + NADPH + H+ (R00844, EC 1.1.1.94). Catalysed by glycerol-3-phosphate dehydrogenase (NAD(P)+): HPT29_001945.
* sn-Glycerol 3-phosphate <=> Glycerol. ATP + Glycerol <=> ADP + sn-Glycerol 3-phosphate (R00847, EC 2.7.1.30). Catalysed by glycerol kinase: glpK (HPT29_016395), glpK (HPT29_017680).
* sn-Glycerol 3-phosphate <=> Glycerone phosphate. sn-Glycerol 3-phosphate + FAD <=> Glycerone phosphate + FADH2 (R00848, EC 1.1.5.3). Catalysed by glycerol-3-phosphate dehydrogenase: glpD (HPT29_016390).
* sn-Glycerol 3-phosphate <=> 1-Acyl-sn-glycerol 3-phosphate. Acyl phosphate + sn-Glycerol 3-phosphate <=> 1-Acyl-sn-glycerol 3-phosphate + Orthophosphate (R12241, EC 2.3.1.275). Catalysed by acyl phosphate:glycerol-3-phosphate acyltransferase: plsY (HPT29_012240).
* N-Acetyl-D-glucosamine 6-phosphate <=> D-Glucosamine 6-phosphate. N-Acetyl-D-glucosamine 6-phosphate + H2O <=> D-Glucosamine 6-phosphate + Acetate (R02059, EC 3.5.1.25). Catalysed by N-acetylglucosamine-6-phosphate deacetylase: nagA (HPT29_003365).
* N-Acetyl-D-glucosamine 6-phosphate <=> N-Acetyl-D-mannosamine 6-phosphate (R02087, EC 5.1.3.9). Catalysed by N-acylglucosamine-6-phosphate 2-epimerase: HPT29_007240.
* N-Acetyl-D-glucosamine 6-phosphate <=> N-Acetylmuramic acid 6-phosphate. (R)-Lactate + N-Acetyl-D-glucosamine 6-phosphate <=> N-Acetylmuramic acid 6-phosphate + H2O (R08555, EC 4.2.1.126). Catalysed by N-acetylmuramic acid 6-phosphate etherase: HPT29_003325.
* 5-Dehydro-4-deoxy-D-glucuronate <=> (4S)-4,6-Dihydroxy-2,5-dioxohexanoate (R04383, EC 5.3.1.17). Catalysed by 4-deoxy-L-threo-5-hexosulose-uronate ketol-isomerase: kduI (HPT29_007985).
* 4-Deoxy-L-threo-hex-4-enopyranuronate <=> 5-Dehydro-4-deoxy-D-glucuronate (R13196, EC 4.2.99.25). Catalysed by unsaturated pyranuronate lyase: HPT29_007995.
* CDP-diacylglycerol <=> Phosphatidylglycerophosphate. CDP-diacylglycerol + sn-Glycerol 3-phosphate <=> CMP + Phosphatidylglycerophosphate (R01801, EC 2.7.8.5). Catalysed by CDP-diacylglycerol---glycerol-3-phosphate 3-phosphatidyltransferase: pgsA (HPT29_006540).
* CDP-diacylglycerol + Phosphatidylglycerol <=> Cardiolipin. Phosphatidylglycerol + CDP-diacylglycerol <=> Cardiolipin + CMP (R02030, EC 2.7.8.41). Catalysed by cardiolipin synthase (CMP-forming): HPT29_015330.
* Cardiolipin <=> Phosphatidylglycerol. 2 Phosphatidylglycerol <=> Cardiolipin + Glycerol (R07390, EC 2.7.8.-). Catalysed by cardiolipin synthase A/B: HPT29_021690.
* D-Glucose 6-phosphate <=> D-Glucose. ATP + D-Glucose <=> ADP + D-Glucose 6-phosphate (R00299, EC 2.7.1.2). Catalysed by glucokinase: HPT29_003300.
* D-Glucose 6-phosphate <=> D-Fructose 6-phosphate (R00771, EC 5.3.1.9). Catalysed by glucose-6-phosphate isomerase: HPT29_019970.
* D-Glucose 6-phosphate <=> 1D-myo-Inositol 3-phosphate (R07324, EC 5.5.1.4). Catalysed by myo-inositol-1-phosphate synthase: HPT29_003580.
* D-Ornithine <=> 5-Amino-2-oxopentanoic acid. D-Ornithine + 2-Oxo acid <=> 5-Amino-2-oxopentanoic acid + D-Amino acid (R02459, EC 2.6.1.21). Catalysed by D-alanine transaminase: HPT29_005885.
* Glutathione <=> Cys-Gly. Glutathione + H2O <=> Cys-Gly + L-Glutamate (R00494, EC 3.4.19.13). Catalysed by gamma-glutamyltranspeptidase / glutathione hydrolase: HPT29_011695, ggt (HPT29_021575).
* Cys-Gly <=> Glycine + L-Cysteine. Cys-Gly + H2O <=> L-Cysteine + Glycine (R00899, EC 3.4.11.1, 3.4.11.2). Catalysed by leucyl aminopeptidase: HPT29_005595, HPT29_015985; aminopeptidase N: pepN (HPT29_017060).
* Glutathione <=> (5-L-Glutamyl)-L-amino acid. Glutathione + L-Amino acid <=> Cys-Gly + (5-L-Glutamyl)-L-amino acid (R01262, EC 2.3.2.2). Catalysed by gamma-glutamyltranspeptidase / glutathione hydrolase: HPT29_011695, ggt.
* Glutathione <=> R-S-Glutathione. RX + Glutathione <=> Halide + R-S-Glutathione (R03522, EC 2.5.1.18). Catalysed by glutathione S-transferase: HPT29_005260, HPT29_007475, HPT29_007685, HPT29_008395, HPT29_009510, HPT29_014305, HPT29_015405, gstA (HPT29_020130), HPT29_024365.
* R-S-Glutathione <=> R-S-Cysteinylglycine. R-S-Glutathione + H2O <=> R-S-Cysteinylglycine + L-Glutamate (R03916, EC 2.3.2.2). Catalysed by gamma-glutamyltranspeptidase / glutathione hydrolase: HPT29_011695, ggt.
* R-S-Cysteinylglycine <=> S-Substituted L-cysteine. R-S-Cysteinylglycine + H2O <=> S-Substituted L-cysteine + Glycine (R04951, EC 3.4.11.1, 3.4.11.2). Catalysed by leucyl aminopeptidase: HPT29_005595, HPT29_015985; aminopeptidase N: pepN.
* Glutathione disulfide <=> Glutathione. 2 Glutathione + NADP+ <=> Glutathione disulfide + NADPH + H+ (R00115, EC 1.8.1.7). Catalysed by glutathione reductase (NADPH): gor (HPT29_016880).
* Glutathione <=> 5-Oxoproline + Cys-Gly. Glutathione <=> Cys-Gly + 5-Oxoproline (R11861, EC 4.3.2.7). Catalysed by glutathione-specific gamma-glutamylcyclotransferase: HPT29_002825, HPT29_014845.
* Glutathione disulfide <=> Glutathione. 2 Glutathione + ROOH <=> Glutathione disulfide + H2O + ROH (R12578, EC 1.11.1.27). Catalysed by glutaredoxin/glutathione-dependent peroxiredoxin: HPT29_019380.
* L-Fucose <=> L-Fucono-1,5-lactone. L-Fucose + NAD+ <=> L-Fucono-1,5-lactone + NADH + H+ (R08926, EC 1.1.1.122). Catalysed by D-threo-aldose 1-dehydrogenase: HPT29_020365.
* L-Fucono-1,5-lactone <=> L-Fuconate. L-Fucono-1,5-lactone + H2O <=> L-Fuconate (R10689, EC 3.1.1.120). Catalysed by L-fucono-1,5-lactonase: HPT29_020370.
* Nitroalkane <=> Nitrite. Ethylnitronate + Oxygen + Reduced FMN <=> Acetaldehyde + Nitrite + FMN + H2O (R00025, EC 1.13.12.16). Catalysed by nitronate monooxygenase: HPT29_015060.

The pathway described above: Metabolic pathways - Microvirga terrae
KEGG pathway mtez01100
